One subsystem of gapfilled_cpd00201_c0 (C-CoMP-STC/GEM-mit1002), a genome-scale metabolic model of an organism or community that the file does not name: 35 reactions and 18 genes.
The model file names no subsystems; reactions are grouped by the subsystem or pathway that their identifiers have in BiGG, VMH, KEGG or MetaCyc, so a group may be only a fragment of its pathway.

reaction | equation | compartment | EC | gene rule | PMID
(3R)-3-Hydroxybutanoyl-[acyl-carrier-protein] hydro-lyase | (R)-3-Hydroxyoctanoyl-[acyl-carrier protein] <=> H2O + (2E)-Octenoyl-[acp] | cytosol | 2.3.1.85, 2.3.1.86, 4.2.1.58 | 1960 or 988 | -
Octanoyl-[acyl-carrier protein]:malonyl-CoA C-acyltransferase(decarboxylating, oxoacyl- and enoyl-reducing) | NADH + H+ + (2E)-Octenoyl-[acp] => NAD + Octanoyl-ACP | cytosol | 1.3.1.9, 2.3.1.86 | 3377 | -
Octanoyl-[acyl-carrier protein]:malonyl-[acyl-carrier-protein] C-acyltransferase (decarboxylating) | Octanoyl-ACP + Malonyl-acyl-carrierprotein- => CO2 + 3-oxodecanoyl-acp + ACP | cytosol | 2.3.1.179, 2.3.1.180, 2.3.1.41 | 2453 or 1666 | -
(3R)-3-Hydroxydecanoyl-[acyl-carrier-protein]:NADP+ oxidoreductase | NADP + (R)-3-Hydroxydecanoyl-[acyl-carrier protein] <=> NADPH + H+ + 3-oxodecanoyl-acp | cytosol | 1.1.1.100, 2.3.1.85, 2.3.1.86 | 1664 | -
[Acyl-carrier-protein] acetyltransferase | CoA + H+ + hexadecanoyl-acp <=> Palmitoyl-CoA + ACP | cytosol | - | 1663 | -
Malonyl-CoA:[acyl-carrier-protein] S-malonyltransferase | H+ + Malonyl-CoA + ACP <=> CoA + Malonyl-acyl-carrierprotein- | cytosol | 2.3.1.39, 2.3.1.85, 2.3.1.86 | 1665 or 1663 | -
butyryl-[acyl-carrier protein]:malonyl-[acyl-carrier-protein] C-acyltransferase (decarboxylating) | Butyryl-ACP + Malonyl-acyl-carrierprotein- => CO2 + 3-Oxohexanoyl-[acp] + ACP | cytosol | 2.3.1.179, 2.3.1.180, 2.3.1.41 | 2453 or 1666 | -
(3R)-3-Hydroxyhexanoyl-[acyl-carrier-protein]:NADP+ oxidoreductase | NADP + D-3-Hydroxyhexanoyl-[acp] <=> NADPH + 3-Oxohexanoyl-[acp] | cytosol | 1.1.1.100, 2.3.1.85, 2.3.1.86 | 1664 | -
acetyl-CoA:[acyl-carrier-protein] S-acetyltransferase | Acetyl-CoA + ACP <=> CoA + Acetyl-ACP | cytosol | 2.3.1.179, 2.3.1.180, 2.3.1.38 | 1665 | -
Acyl-[acyl-carrier-protein]:malonyl-[acyl-carrier-protein] C-acyltransferase (decarboxylating) | Malonyl-acyl-carrierprotein- + Acetyl-ACP => CO2 + Acetoacetyl-ACP + ACP | cytosol | 2.3.1.179, 2.3.1.180, 2.3.1.41 | 2453 or 1666 | -
(3R)-3-Hydroxybutanoyl-[acyl-carrier protein]:NADP+ oxidoreductase | NADP + (R)-3-Hydroxybutanoyl-[acyl-carrier protein] <=> NADPH + Acetoacetyl-ACP | cytosol | 1.1.1.100, 2.3.1.85, 2.3.1.86 | 1664 | -
hexanoyl-[acyl-carrier protein]:malonyl-[acyl-carrier-protein] C-acyltransferase (decarboxylating) | H+ + Hexanoyl-ACP + Malonyl-acyl-carrierprotein- => CO2 + 3-oxooctanoyl-acp + ACP | cytosol | 2.3.1.179, 2.3.1.180, 2.3.1.41 | 2453 or 1666 | -
(3R)-3-Hydroxyoctanoyl-[acyl-carrier-protein]:NADP+ oxidoreductase | NADP + (R)-3-Hydroxyoctanoyl-[acyl-carrier protein] <=> NADPH + H+ + 3-oxooctanoyl-acp | cytosol | 1.1.1.100, 2.3.1.85, 2.3.1.86 | 1664 | -
FabH | Acetyl-CoA + Malonyl-acyl-carrierprotein- => CoA + CO2 + Acetoacetyl-ACP | cytosol | 2.3.1.180 | 1662 | -
Decanoyl-[acyl-carrier protein]:malonyl-[acyl-carrier-protein] C-acyltransferase (decarboxylating) | Decanoyl-ACP + Malonyl-acyl-carrierprotein- => CO2 + 3-oxododecanoyl-acp + ACP | cytosol | 2.3.1.179, 2.3.1.180, 2.3.1.41 | 2453 or 1666 | -
(3R)-3-Hydroxydodecanoyl-[acyl-carrier-protein]:NADP+ oxidoreductase | NADP + D-3-Hydroxydodecanoyl-[acp] <=> NADPH + 3-oxododecanoyl-acp | cytosol | 1.1.1.100, 2.3.1.85, 2.3.1.86 | 1664 | -
dodecanoyl-[acyl-carrier-protein]:malonyl-[acyl-carrier-protein] C-acyltransferase (decarboxylating) | Dodecanoyl-ACP + Malonyl-acyl-carrierprotein- => CO2 + 3-oxotetradecanoyl-acp + ACP | cytosol | 2.3.1.179, 2.3.1.180, 2.3.1.41 | 2453 or 1666 | -
(3R)-3-Hydroxytetradecanoyl-[acyl-carrier-protein]:NADP+ oxidoreductase | NADP + HMA <=> NADPH + 3-oxotetradecanoyl-acp | cytosol | 1.1.1.100, 2.3.1.85, 2.3.1.86 | 1664 | -
Tetradecanoyl-[acyl-carrier protein]:malonyl-[acyl-carrier-protein] C-acyltransferase (decarboxylating) | Myristoyl-ACP + Malonyl-acyl-carrierprotein- => CO2 + 3-oxohexadecanoyl-acp + ACP | cytosol | 2.3.1.179, 2.3.1.180, 2.3.1.41 | 2453 or 1666 | -
(3R)-3-Hydroxypalmitoyl-[acyl-carrier-protein]:NADP+ oxidoreductase | NADP + R-3-hydroxypalmitoyl-acyl-carrierprotein- <=> NADPH + 3-oxohexadecanoyl-acp | cytosol | 1.1.1.100, 2.3.1.85, 2.3.1.86 | 1664 | -
(3R)-3-Hydroxybutanoyl-[acyl-carrier-protein] hydro-lyase | (R)-3-Hydroxybutanoyl-[acyl-carrier protein] <=> H2O + But-2-enoyl-[acyl-carrier protein] | cytosol | 4.2.1.58 | 988 or 1960 | -
Butyryl-[acyl-carrier protein]:malonyl-CoA C-acyltransferase(decarboxylating, oxoacyl- and enoyl-reducing) | NADH + 2 H+ + But-2-enoyl-[acyl-carrier protein] => NAD + Butyryl-ACP | cytosol | 1.3.1.9, 2.3.1.86 | 3377 | -
(3R)-3-Hydroxypalmitoyl-[acyl-carrier-protein] hydro-lyase | HMA <=> H2O + (2E)-Tetradecenoyl-[acp] | cytosol | 2.3.1.85, 2.3.1.86, 4.2.1.59 | 1960 | -
Tetradecanoyl-[acyl-carrier protein]:malonyl-CoA C-acyltransferase(decarboxylating, oxoacyl- and enoyl-reducing) | NADH + 2 H+ + (2E)-Tetradecenoyl-[acp] => NAD + Myristoyl-ACP | cytosol | 1.3.1.9, 2.3.1.86 | 3377 | -
(3R)-3-Hydroxybutanoyl-[acyl-carrier-protein] hydro-lyase | D-3-Hydroxyhexanoyl-[acp] <=> H2O + (2E)-Hexenoyl-[acp] | cytosol | 2.3.1.85, 2.3.1.86, 4.2.1.58 | 988 or 1960 | -
Hexanoyl-[acyl-carrier protein]:malonyl-CoA C-acyltransferase(decarboxylating, oxoacyl- and enoyl-reducing) | NADH + H+ + (2E)-Hexenoyl-[acp] => NAD + Hexanoyl-ACP | cytosol | 1.3.1.9, 2.3.1.86 | 3377 | -
Palmitate:CoA ligase (AMP-forming) | ATP + CoA + Palmitate => PPi + AMP + H+ + Palmitoyl-CoA | cytosol | 6.2.1.3 | 2502 or 3251 or 2279 or 2454 or 744 or 2455 or 781 | -
(3R)-3-Hydroxybutanoyl-[acyl-carrier-protein] hydro-lyase | D-3-Hydroxydodecanoyl-[acp] <=> H2O + (2E)-Dodecenoyl-[acp] | cytosol | 2.3.1.85, 2.3.1.86, 4.2.1.58 | 988 or 1960 | -
Dodecanoyl-[acyl-carrier protein]:malonyl-CoA C-acyltransferase(decarboxylating, oxoacyl- and enoyl-reducing) | NADH + 2 H+ + (2E)-Dodecenoyl-[acp] => NAD + Dodecanoyl-ACP | cytosol | 1.3.1.9, 2.3.1.86 | 3377 | -
Acetyl-CoA:carbon-dioxide ligase (ADP-forming) | ATP + Acetyl-CoA + H2CO3 => ADP + Phosphate + H+ + Malonyl-CoA | cytosol | 6.4.1.2 | 993 or 2443 | -
(3R)-3-Hydroxypalmitoyl-[acyl-carrier-protein] hydro-lyase | R-3-hydroxypalmitoyl-acyl-carrierprotein- <=> H2O + (2E)-Hexadecenoyl-[acp] | cytosol | 2.3.1.85, 2.3.1.86, 4.2.1.61 | 988 or 1960 | -
Hexadecanoyl-[acyl-carrier protein]:malonyl-CoA C-acyltransferase(decarboxylating, oxoacyl- and enoyl-reducing) | NADH + H+ + (2E)-Hexadecenoyl-[acp] => NAD + hexadecanoyl-acp | cytosol | 1.3.1.9, 2.3.1.86 | 3377 | -
(3R)-3-Hydroxybutanoyl-[acyl-carrier-protein] hydro-lyase | (R)-3-Hydroxydecanoyl-[acyl-carrier protein] <=> H2O + H+ + (2E)-Decenoyl-[acp] | cytosol | 2.3.1.85, 2.3.1.86, 4.2.1.58 | 1960 | -
Decanoyl-[acyl-carrier protein]:malonyl-CoA C-acyltransferase(decarboxylating, oxoacyl- and enoyl-reducing) | NADH + 2 H+ + (2E)-Decenoyl-[acp] => NAD + Decanoyl-ACP | cytosol | 1.3.1.9, 2.3.1.86 | 3377 | -
decenoyl-[acyl-carrier-protein] delta2-trans-delta3-cis-isomerase | (2E)-Decenoyl-[acp] <=> cis-3-Decenoyl-[acyl-carrier protein] | cytosol | 5.3.3.14 | 1960 or 1960 | -

Subsystem: Fatty acid biosynthesis